pairedModel_1A01_Kbase.sbml_6B07_Kbase (ashi198/FBA_analysis): Reactions with no subsystem (part 4 of 14)
Organism: an organism or community that the file does not name
2108 reactions.

- H2O + S Formylglutathione <=> H plus + GSH + Formate in the cytosol_0. S Formylglutathione hydrolase, no gene assigned. PROTEIN_ASSOCIATION:1A01.fsa_assembly.RAST.CDS.3041
- 2 GSH + NADP => H plus + NADPH + Oxidized glutathione in the cytosol_0. glutathione NADP plus oxidoreductase, no gene assigned. PROTEIN_ASSOCIATION:1A01.fsa_assembly.RAST.CDS.624
- 2 H plus + Glycerol 3 phosphate + Hexadecenoyl ACP => ACP + 1 hexadec 9 enoyl sn glycerol 3 phosphate in the cytosol_0. glycerol 3 phosphate acyltransferase C16 1, no gene assigned. PROTEIN_ASSOCIATION:(1A01.fsa_assembly.RAST.CDS.3483 or 1A01.fsa_assembly.RAST.CDS.3482)
- H2O + 1 hexadec 9 enoyl sn glycerol 3 phosphate <=> 2 H plus + hexadecenoate + Glycerol 3 phosphate in the cytosol_0. Lysophospholipase L1 2 acylglycerophosphotidate n C16 1 periplasm, no gene assigned. PROTEIN_ASSOCIATION:(1A01.fsa_assembly.RAST.CDS.878 or 1A01.fsa_assembly.RAST.CDS.4219)
- H2O + 1 Acyl sn glycero 3 phosphoglycerol tetradecanoyl <=> H plus + Glycerophosphoglycerol + Myristic acid in the cytosol_0. Lysophospholipase L1 2 acylglycerophosphoglycerol n C14 0 periplasm, no gene assigned. PROTEIN_ASSOCIATION:(1A01.fsa_assembly.RAST.CDS.878 or 1A01.fsa_assembly.RAST.CDS.4219)
- NAD + Glycerate <=> H plus + NADH + Hydroxypyruvate in the cytosol_0. D Glycerate NAD plus 2 oxidoreductase, no gene assigned. PROTEIN_ASSOCIATION:1A01.fsa_assembly.RAST.CDS.5006
- NADP + Dihydrofolate <=> H plus + NADPH + Folate in the cytosol_0. dihydrofolate NADP plus oxidoreductase, no gene assigned. PROTEIN_ASSOCIATION:(1A01.fsa_assembly.RAST.CDS.359 or (1A01.fsa_assembly.RAST.CDS.4111 or 1A01.fsa_assembly.RAST.CDS.4992))
- NADP + 2 3 Dihydroxy isovalerate <=> H plus + NADPH + 2 Oxo 3 hydroxyisovalerate in the cytosol_0. 2 3 Dihydroxy 3 methylbutanoate NADP plus oxidoreductase isomerizing, no gene assigned. PROTEIN_ASSOCIATION:1A01.fsa_assembly.RAST.CDS.609
- ATP + CO2 + NH3 <=> 2 H plus + ADP + Carbamoylphosphate in the cytosol_0. ATP carbamate phosphotransferase, no gene assigned. PROTEIN_ASSOCIATION:(1A01.fsa_assembly.RAST.CDS.2320 or 1A01.fsa_assembly.RAST.CDS.4408)
- H plus + H2O + met L ala L <=> L Alanine + L Methionine in the cytosol_0. methionyl aminopeptidase, no gene assigned. PROTEIN_ASSOCIATION:(1A01.fsa_assembly.RAST.CDS.1536 or 1A01.fsa_assembly.RAST.CDS.2511 or 1A01.fsa_assembly.RAST.CDS.3409 or 1A01.fsa_assembly.RAST.CDS.210 or 1A01.fsa_assembly.RAST.CDS.2398 or 1A01.fsa_assembly.RAST.CDS.4069 or 1A01.fsa_assembly.RAST.CDS.2398)
- H2O + Ala His <=> L Histidine + L Alanine in the cytosol_0. RXN0 6978c, no gene assigned. PROTEIN_ASSOCIATION:(1A01.fsa_assembly.RAST.CDS.1536 or 1A01.fsa_assembly.RAST.CDS.2511 or 1A01.fsa_assembly.RAST.CDS.3409 or 1A01.fsa_assembly.RAST.CDS.210 or 1A01.fsa_assembly.RAST.CDS.2398 or 1A01.fsa_assembly.RAST.CDS.4069 or 1A01.fsa_assembly.RAST.CDS.2398)
- Pyruvate + Ciliatine <=> L Alanine + Phosphonoacetaldehyde in the cytosol_0. 2 Aminoethylphosphonate pyruvate aminotransferase, no gene assigned. PROTEIN_ASSOCIATION:1A01.fsa_assembly.RAST.CDS.925
- H plus + L Alanine + Pimeloyl CoA => CoA + CO2 + 8 Amino 7 oxononanoate in the cytosol_0. 6 Carboxyhexanoyl CoA L alanine C carboxyhexanoyltransferase decarboxylating, no gene assigned. PROTEIN_ASSOCIATION:1A01.fsa_assembly.RAST.CDS.3896
- H plus + L Alanine + Pimelyl acyl carrier protein => CO2 + ACP + 8 Amino 7 oxononanoate in the cytosol_0. RXN 11484c, no gene assigned. PROTEIN_ASSOCIATION:1A01.fsa_assembly.RAST.CDS.3896
- H plus + 3 Sulfinoalanine <=> L Alanine + Sulfur dioxide in the cytosol_0. 3 Sulfino L alanine 4 carboxy lyase, no gene assigned. PROTEIN_ASSOCIATION:1A01.fsa_assembly.RAST.CDS.2655
- H2O + Phosphonoacetaldehyde => H plus + Phosphate + Acetaldehyde in the cytosol_0. 2 Phosphonoacetaldehyde phosphonohydrolase, no gene assigned. PROTEIN_ASSOCIATION:1A01.fsa_assembly.RAST.CDS.923
- H plus + NADPH + 2 Oxopropanal <=> NADP + Acetol in the cytosol_0. R02528, no gene assigned. PROTEIN_ASSOCIATION:1A01.fsa_assembly.RAST.CDS.3419
- H plus + ATP + UMP <=> ADP + UDP in the cytosol_0. ATP UMP phosphotransferase, no gene assigned. PROTEIN_ASSOCIATION:1A01.fsa_assembly.RAST.CDS.1539
- 2 H plus + Glycerol 3 phosphate + Palmitoyl ACP => ACP + 1 hexadecanoyl sn glycerol 3 phosphate in the cytosol_0. glycerol 3 phosphate acyltransferase C16 0, no gene assigned. PROTEIN_ASSOCIATION:((1A01.fsa_assembly.RAST.CDS.3482 or 1A01.fsa_assembly.RAST.CDS.3483) or (1A01.fsa_assembly.RAST.CDS.1795 or 1A01.fsa_assembly.RAST.CDS.3599 or 1A01.fsa_assembly.RAST.CDS.3600))
- 2 H plus + phosphatidylserine dioctadec 11 enoyl => CO2 + phosphatidylethanolamine dioctadec 11 enoyl in the cytosol_0. Phosphatidylserine decarboxylase n C18 1, no gene assigned. PROTEIN_ASSOCIATION:(1A01.fsa_assembly.RAST.CDS.780 or 1A01.fsa_assembly.RAST.CDS.4414)
- H plus + H2O + Guanine => NH3 + XAN in the cytosol_0. Guanine aminohydrolase, no gene assigned. PROTEIN_ASSOCIATION:(1A01.fsa_assembly.RAST.CDS.3086 or 1A01.fsa_assembly.RAST.CDS.3068)
- H2O + NAD + XAN => H plus + NADH + Urate in the cytosol_0. xanthine NAD plus oxidoreductase, no gene assigned. PROTEIN_ASSOCIATION:(1A01.fsa_assembly.RAST.CDS.3065 and 1A01.fsa_assembly.RAST.CDS.3065 and 1A01.fsa_assembly.RAST.CDS.3066)
- Uridine + dUTP <=> H plus + UMP + dUDP in the cytosol_0. dUTP uridine 5 phosphotransferase, no gene assigned. PROTEIN_ASSOCIATION:1A01.fsa_assembly.RAST.CDS.1781
- 4 H plus + UroporphyrinogenIII => 4 CO2 + CoproporphyrinogenIII in the cytosol_0. Uroporphyrinogen III carboxy lyase, no gene assigned. PROTEIN_ASSOCIATION:1A01.fsa_assembly.RAST.CDS.2287
- 2 S Adenosyl L methionine + CoproporphyrinogenIII => 2 CO2 + ProtoporphyrinogenIX + 2 L Methionine + 2 5 Deoxyadenosine in the cytosol_0. coproporphyrinogen III S adenosyl L methionine oxidoreductasedecarboxylating, no gene assigned. PROTEIN_ASSOCIATION:1A01.fsa_assembly.RAST.CDS.654
- H2O + Gly Met <=> Glycine + L Methionine in the cytosol_0. RXN0 6974c, no gene assigned. PROTEIN_ASSOCIATION:(1A01.fsa_assembly.RAST.CDS.1536 or 1A01.fsa_assembly.RAST.CDS.2511 or 1A01.fsa_assembly.RAST.CDS.3409 or 1A01.fsa_assembly.RAST.CDS.210 or 1A01.fsa_assembly.RAST.CDS.2398 or 1A01.fsa_assembly.RAST.CDS.4069 or 1A01.fsa_assembly.RAST.CDS.2398)
- H2O + Gly Gln <=> Glycine + L Glutamine in the cytosol_0. RXN0 6983c, no gene assigned. PROTEIN_ASSOCIATION:(1A01.fsa_assembly.RAST.CDS.1536 or 1A01.fsa_assembly.RAST.CDS.2511 or 1A01.fsa_assembly.RAST.CDS.3409 or 1A01.fsa_assembly.RAST.CDS.210 or 1A01.fsa_assembly.RAST.CDS.2398 or 1A01.fsa_assembly.RAST.CDS.4069 or 1A01.fsa_assembly.RAST.CDS.2398)
- H2O + Gly Cys <=> Glycine + L Cysteine in the cytosol_0. Gly Cys aminopeptidase, no gene assigned. PROTEIN_ASSOCIATION:(1A01.fsa_assembly.RAST.CDS.1536 or 1A01.fsa_assembly.RAST.CDS.2511 or 1A01.fsa_assembly.RAST.CDS.3409 or 1A01.fsa_assembly.RAST.CDS.210 or 1A01.fsa_assembly.RAST.CDS.2398 or 1A01.fsa_assembly.RAST.CDS.4069 or 1A01.fsa_assembly.RAST.CDS.2398)
- H2O + Gly Leu <=> Glycine + L Leucine in the cytosol_0. Gly Leu aminopeptidase, no gene assigned. PROTEIN_ASSOCIATION:(1A01.fsa_assembly.RAST.CDS.1536 or 1A01.fsa_assembly.RAST.CDS.2511 or 1A01.fsa_assembly.RAST.CDS.3409 or 1A01.fsa_assembly.RAST.CDS.210 or 1A01.fsa_assembly.RAST.CDS.2398 or 1A01.fsa_assembly.RAST.CDS.4069 or 1A01.fsa_assembly.RAST.CDS.2398)
- H2O + Cys Gly <=> Glycine + L Cysteine in the cytosol_0. L cysteinylglycine dipeptidase, no gene assigned. PROTEIN_ASSOCIATION:(1A01.fsa_assembly.RAST.CDS.1536 or 1A01.fsa_assembly.RAST.CDS.2511 or 1A01.fsa_assembly.RAST.CDS.3409 or 1A01.fsa_assembly.RAST.CDS.210 or 1A01.fsa_assembly.RAST.CDS.2398 or 1A01.fsa_assembly.RAST.CDS.4069 or 1A01.fsa_assembly.RAST.CDS.2398)
- ATP + Glycine + 5 Phosphoribosylamine => H plus + ADP + Phosphate + GAR in the cytosol_0. 5 Phospho D ribosylamine glycine ligase ADP forming, no gene assigned. PROTEIN_ASSOCIATION:1A01.fsa_assembly.RAST.CDS.2294
- 45 CDPglycerol + N Acetyl beta D mannosaminyl 1 4 N acetyl D glucosaminyldiphosphoundecaprenol <=> 45 H plus + 45 CMP + Prenol 45n teichoic acid in the cytosol_0. CDP glycerol polyglycerophosphate glycerophosphotransferase, no gene assigned. PROTEIN_ASSOCIATION:1A01.fsa_assembly.RAST.CDS.718
- H2O + 2 Acyl sn glycero 3 phosphoethanolamine hexadec 9 enoyl <=> H plus + Glycerophosphoethanolamine + hexadecenoate in the cytosol_0. Lysophospholipase L2 2 acylglycerophosphoethanolamine n C16 1, no gene assigned. PROTEIN_ASSOCIATION:(1A01.fsa_assembly.RAST.CDS.878 or 1A01.fsa_assembly.RAST.CDS.4219)
- H plus + FAD + Palmitoyl CoA <=> FADH2 + 2E Hexadecenoyl CoA in the cytosol_0. Palmitoyl CoA oxygen 2 oxidoreductase, no gene assigned. PROTEIN_ASSOCIATION:(1A01.fsa_assembly.RAST.CDS.265 or 1A01.fsa_assembly.RAST.CDS.1565)
- S 3 Hydroxyhexadecanoyl CoA <=> H2O + 2E Hexadecenoyl CoA in the cytosol_0. S 3 Hydroxyhexadecanoyl CoA hydro lyase, no gene assigned. PROTEIN_ASSOCIATION:(1A01.fsa_assembly.RAST.CDS.2658 or 1A01.fsa_assembly.RAST.CDS.3679 or 1A01.fsa_assembly.RAST.CDS.4787)
- H plus + NADH + 2E Hexenoyl acp => NAD + Hexanoyl ACP in the cytosol_0. Hexanoyl acyl carrier protein malonyl CoA C acyltransferasedecarboxylating oxoacyl and enoyl reducing, no gene assigned. PROTEIN_ASSOCIATION:(1A01.fsa_assembly.RAST.CDS.266 or 1A01.fsa_assembly.RAST.CDS.4491)
- 2 H plus + NADH + beta Alanine <=> H2O + NAD + 3 Aminopropanal in the cytosol_0. 3 aminopropanal NAD plus oxidoreductase, no gene assigned. PROTEIN_ASSOCIATION:(1A01.fsa_assembly.RAST.CDS.3015 or 1A01.fsa_assembly.RAST.CDS.2107 or 1A01.fsa_assembly.RAST.CDS.3417 or 1A01.fsa_assembly.RAST.CDS.3045)
- H plus + FAD + Hexanoyl CoA <=> FADH2 + 2E Hexenoyl CoA in the cytosol_0. Hexanoyl CoA acceptor 2 3 oxidoreductase, no gene assigned. PROTEIN_ASSOCIATION:(1A01.fsa_assembly.RAST.CDS.265 or 1A01.fsa_assembly.RAST.CDS.1565)
- S Hydroxyhexanoyl CoA <=> H2O + 2E Hexenoyl CoA in the cytosol_0. S Hydroxyhexanoyl CoA hydro lyase, no gene assigned. PROTEIN_ASSOCIATION:(1A01.fsa_assembly.RAST.CDS.4787 or 1A01.fsa_assembly.RAST.CDS.3679 or 1A01.fsa_assembly.RAST.CDS.2658)
- NAD + L Proline <=> 2 H plus + NADH + 1 Pyrroline 5 carboxylate in the cytosol_0. L Proline NAD plus 5 oxidoreductase, no gene assigned. PROTEIN_ASSOCIATION:1A01.fsa_assembly.RAST.CDS.1228
- 10 Formyltetrahydrofolate + GAR <=> H plus + Tetrahydrofolate + N Formyl GAR in the cytosol_0. 10 Formyltetrahydrofolate 5 phosphoribosylglycinamide formyltransferase, no gene assigned. PROTEIN_ASSOCIATION:1A01.fsa_assembly.RAST.CDS.1568
- 2 H plus + Diisoheptadecanoylphosphatidylserine => CO2 + Diisoheptadecanoylphosphatidylethanolamine in the cytosol_0. isoheptadecanoyl phosphatidylserine decarboxylase, no gene assigned. PROTEIN_ASSOCIATION:(1A01.fsa_assembly.RAST.CDS.780 or 1A01.fsa_assembly.RAST.CDS.4414)
- H plus + UDP N acetylglucosamine + HMA => ACP + UDP 3 O beta hydroxymyristoyl N acetylglucosamine in the cytosol_0. 3 Hydroxytetradecanoly acyl carrier protein UDP N acetyl glucosamine 3 O 3 hydroxytetradecanoyltransferase, no gene assigned. PROTEIN_ASSOCIATION:(1A01.fsa_assembly.RAST.CDS.1549 or (1A01.fsa_assembly.RAST.CDS.1795 or 1A01.fsa_assembly.RAST.CDS.3600 or 1A01.fsa_assembly.RAST.CDS.3599))
- H plus + H2O + Deoxyadenosine => NH3 + Deoxyinosine in the cytosol_0. Deoxyadenosine aminohydrolase, no gene assigned. PROTEIN_ASSOCIATION:(1A01.fsa_assembly.RAST.CDS.3452 or 1A01.fsa_assembly.RAST.CDS.1468 or 1A01.fsa_assembly.RAST.CDS.1127)
- Phosphate + Deoxyinosine <=> HYXN + deoxyribose 1 phosphate in the cytosol_0. Deoxyinosine orthophosphate ribosyltransferase, no gene assigned. PROTEIN_ASSOCIATION:(1A01.fsa_assembly.RAST.CDS.1409 or 1A01.fsa_assembly.RAST.CDS.3001)
- Phosphate + Inosine <=> HYXN + Ribose 1 phosphate in the cytosol_0. inosine phosphate alpha D ribosyltransferase, no gene assigned. PROTEIN_ASSOCIATION:(1A01.fsa_assembly.RAST.CDS.1409 or 1A01.fsa_assembly.RAST.CDS.3001)
- Phosphate + Adenosine <=> Ribose 1 phosphate + Adenine in the cytosol_0. Adenosine phosphate alpha D ribosyltransferase, no gene assigned. PROTEIN_ASSOCIATION:(1A01.fsa_assembly.RAST.CDS.1409 or 1A01.fsa_assembly.RAST.CDS.3001)
- Phosphate + Deoxyadenosine <=> Adenine + deoxyribose 1 phosphate in the cytosol_0. Deoxyadenosine orthophosphate ribosyltransferase, no gene assigned. PROTEIN_ASSOCIATION:(1A01.fsa_assembly.RAST.CDS.1409 or 1A01.fsa_assembly.RAST.CDS.3001)
- Phosphate + Deoxyuridine <=> Uracil + deoxyribose 1 phosphate in the cytosol_0. deoxyuridine orthophosphate 2 deoxy D ribosyltransferase, no gene assigned. PROTEIN_ASSOCIATION:(1A01.fsa_assembly.RAST.CDS.1409 or 1A01.fsa_assembly.RAST.CDS.3001)
- Phosphate + Uridine <=> Ribose 1 phosphate + Uracil in the cytosol_0. Uridine phosphate alpha D ribosyltransferase, no gene assigned. PROTEIN_ASSOCIATION:1A01.fsa_assembly.RAST.CDS.3854
- Phosphate + Xanthosine <=> Ribose 1 phosphate + XAN in the cytosol_0. Xanthosine orthophosphate ribosyltransferase, no gene assigned. PROTEIN_ASSOCIATION:(1A01.fsa_assembly.RAST.CDS.3001 or 1A01.fsa_assembly.RAST.CDS.1409)
- PRPP + XAN => PPi + H plus + XMP in the cytosol_0. XMP pyrophosphate phosphoribosyltransferase, no gene assigned. PROTEIN_ASSOCIATION:1A01.fsa_assembly.RAST.CDS.1474
- NAD + Choline <=> H plus + Betaine aldehyde + NADH in the cytosol_0. R08557, no gene assigned. PROTEIN_ASSOCIATION:(1A01.fsa_assembly.RAST.CDS.3412 or (1A01.fsa_assembly.RAST.CDS.3468 or 1A01.fsa_assembly.RAST.CDS.987 or 1A01.fsa_assembly.RAST.CDS.1735))
- 2 H2O + NADP + 1 Pyrroline 5 carboxylate <=> H plus + L Glutamate + NADPH in the cytosol_0. S 1 pyrroline 5 carboxylate NADP plus oxidoreductase, no gene assigned. PROTEIN_ASSOCIATION:1A01.fsa_assembly.RAST.CDS.3314
- L Glutamate <=> D Glutamate in the cytosol_0. glutamate racemase, no gene assigned. PROTEIN_ASSOCIATION:1A01.fsa_assembly.RAST.CDS.4648
- ATP + UDP N acetylmuramoyl L alanine + D Glutamate => H plus + ADP + Phosphate + UDP N acetylmuramoyl L alanyl D glutamate in the cytosol_0. UDP N acetylmuramoyl L alanine D glutamate ligaseADP forming, no gene assigned. PROTEIN_ASSOCIATION:1A01.fsa_assembly.RAST.CDS.4911
- H plus + ATP + GMP <=> ADP + GDP in the cytosol_0. ATP GMP phosphotransferase, no gene assigned. PROTEIN_ASSOCIATION:1A01.fsa_assembly.RAST.CDS.697
- H plus + NADPH + n acetylglutamyl phosphate => Phosphate + NADP + 2 Acetamido 5 oxopentanoate in the cytosol_0. N acetyl L glutamate 5 semialdehyde NADP plus 5 oxidoreductase phosphrylating, no gene assigned. PROTEIN_ASSOCIATION:1A01.fsa_assembly.RAST.CDS.2357
- H plus + NADH + Propanal <=> NAD + Optal in the cytosol_0. Propane 1 3 diol NAD plus 1 oxidoreductase, no gene assigned. PROTEIN_ASSOCIATION:(1A01.fsa_assembly.RAST.CDS.987 or 1A01.fsa_assembly.RAST.CDS.3468 or 1A01.fsa_assembly.RAST.CDS.1735)
- 3 H plus + H2O + Allophanate => 2 CO2 + 2 NH3 in the cytosol_0. urea 1 carboxylate amidohydrolase, no gene assigned. PROTEIN_ASSOCIATION:(1A01.fsa_assembly.RAST.CDS.4497 and 1A01.fsa_assembly.RAST.CDS.4496)
- H plus + 1 2 carboxyphenylamino 1 deoxyribulose 5 phosphate => H2O + CO2 + Indoleglycerol phosphate in the cytosol_0. 1 2 Carboxyphenylamino 1 deoxy D ribulose 5 phosphate carboxy lyasecyclizing, no gene assigned. PROTEIN_ASSOCIATION:1A01.fsa_assembly.RAST.CDS.1991
- Indoleglycerol phosphate <=> Glyceraldehyde3 phosphate + indol in the cytosol_0. 1S 2R 1 C indol 3 ylglycerol 3 phosphate D glyceraldehyde 3 phosphate lyase, no gene assigned. PROTEIN_ASSOCIATION:(1A01.fsa_assembly.RAST.CDS.1989 and 1A01.fsa_assembly.RAST.CDS.1990)
- D fructose 6 phosphate + Glyceraldehyde3 phosphate <=> D Erythrose4 phosphate + D Xylulose5 phosphate in the cytosol_0. D Fructose 6 phosphate D glyceraldehyde 3 phosphate glycolaldehyde transferase, no gene assigned. PROTEIN_ASSOCIATION:(1A01.fsa_assembly.RAST.CDS.1241 or 1A01.fsa_assembly.RAST.CDS.2741)
- D Ribulose5 phosphate <=> D Xylulose5 phosphate in the cytosol_0. D Ribulose 5 phosphate 3 epimerase, no gene assigned. PROTEIN_ASSOCIATION:1A01.fsa_assembly.RAST.CDS.2377
- Glyceraldehyde3 phosphate + Sedoheptulose7 phosphate <=> ribose 5 phosphate + D Xylulose5 phosphate in the cytosol_0. Sedoheptulose 7 phosphate D glyceraldehyde 3 phosphate glycolaldehyde transferase, no gene assigned. PROTEIN_ASSOCIATION:(1A01.fsa_assembly.RAST.CDS.1241 or 1A01.fsa_assembly.RAST.CDS.2741)
- ribose 5 phosphate <=> D Ribulose5 phosphate in the cytosol_0. D ribose 5 phosphate aldose ketose isomerase, no gene assigned. PROTEIN_ASSOCIATION:1A01.fsa_assembly.RAST.CDS.1250
- D Ribulose5 phosphate => H plus + Formate + 3 4 dihydroxy 2 butanone4 phosphate in the cytosol_0. D ribulose 5 phosphate formate lyase L 3 4 dihydroxybutan 2 one 4 phosphate forming, no gene assigned. PROTEIN_ASSOCIATION:(1A01.fsa_assembly.RAST.CDS.4273 or 1A01.fsa_assembly.RAST.CDS.1482)
- H2O + NAD + AIR <=> 4 H plus + NADH + 2 Formate + 4 Amino 5 phosphomethyl 2 methylpyrimidine in the cytosol_0. 4 amino 2 methyl 5 phosphomethylpyrimidine synthetase, no gene assigned. PROTEIN_ASSOCIATION:1A01.fsa_assembly.RAST.CDS.4448
- ATP + Formate + GAR => H plus + ADP + Phosphate + N Formyl GAR in the cytosol_0. glycinamide ribonucleotide transformylase, no gene assigned. PROTEIN_ASSOCIATION:1A01.fsa_assembly.RAST.CDS.429
- H plus + Pyruvate + 2 Oxobutyrate => CO2 + 2 Aceto 2 hydroxybutanoate in the cytosol_0. pyruvate 2 oxobutanoate acetaldehydetransferase decarboxylating, no gene assigned. PROTEIN_ASSOCIATION:((1A01.fsa_assembly.RAST.CDS.4740 or 1A01.fsa_assembly.RAST.CDS.4970) or (1A01.fsa_assembly.RAST.CDS.4971 or 1A01.fsa_assembly.RAST.CDS.4739))
- H2O + 1 Acyl sn glycero 3 phosphoglycerol octadec 11 enoyl <=> H plus + octadecenoate + Glycerophosphoglycerol in the cytosol_0. Lysophospholipase L1 2 acylglycerophosphoglycerol n C18 1 periplasm, no gene assigned. PROTEIN_ASSOCIATION:(1A01.fsa_assembly.RAST.CDS.878 or 1A01.fsa_assembly.RAST.CDS.4219)
- H plus + R 4 Phosphopantothenoyl L cysteine => CO2 + Phosphopantetheine in the cytosol_0. N R 4 Phosphopantothenoyl L cysteine carboxy lyase, no gene assigned. PROTEIN_ASSOCIATION:1A01.fsa_assembly.RAST.CDS.707
- ATP + Phosphopantetheine => PPi + Dephospho CoA in the cytosol_0. ATP pantetheine 4 phosphate adenylyltransferase, no gene assigned. PROTEIN_ASSOCIATION:1A01.fsa_assembly.RAST.CDS.714
- ATP + Dephospho CoA => H plus + ADP + CoA in the cytosol_0. ATP dephospho CoA 3 phosphotransferase, no gene assigned. PROTEIN_ASSOCIATION:1A01.fsa_assembly.RAST.CDS.1317
- H plus + NADPH + L Glutamyl tRNA Glu <=> NADP + tRNA Glu + L Glutamate1 semialdehyde in the cytosol_0. L glutamate semialdehyde NADP plus oxidoreductaseL glutamyl tRNAGlu forming, no gene assigned. PROTEIN_ASSOCIATION:1A01.fsa_assembly.RAST.CDS.3561
- 5 Aminolevulinate <=> L Glutamate1 semialdehyde in the cytosol_0. S 4 Amino 5 oxopentanoate 4 5 aminomutase, no gene assigned. PROTEIN_ASSOCIATION:1A01.fsa_assembly.RAST.CDS.1366
- H plus + Adenosine + H2O => Inosine + NH3 in the cytosol_0. Adenosine aminohydrolase, no gene assigned. PROTEIN_ASSOCIATION:(1A01.fsa_assembly.RAST.CDS.3452 or 1A01.fsa_assembly.RAST.CDS.1468 or 1A01.fsa_assembly.RAST.CDS.1127)
- ATP + Inosine => H plus + ADP + IMP in the cytosol_0. ATP inosine 5 phosphotransferase, no gene assigned. PROTEIN_ASSOCIATION:(1A01.fsa_assembly.RAST.CDS.1206 or 1A01.fsa_assembly.RAST.CDS.3905)
- Lipid IVA + CMP KDO <=> H plus + CMP + KDO lipid IVA in the cytosol_0. CMP 3 deoxy D manno oct 2 ulosonate lipid IVA 3 deoxy D manno oct 2 ulosonate transferase, no gene assigned. PROTEIN_ASSOCIATION:1A01.fsa_assembly.RAST.CDS.717
- H2O + 1 tetradecanoyl sn glycerol 3 phosphate <=> H plus + Glycerol 3 phosphate + Myristic acid in the cytosol_0. Lysophospholipase L1 2 acylglycerophosphotidate n C14 0 periplasm, no gene assigned. PROTEIN_ASSOCIATION:(1A01.fsa_assembly.RAST.CDS.878 or 1A01.fsa_assembly.RAST.CDS.4219)
- H plus + ATP + dTMP <=> ADP + dTDP in the cytosol_0. ATP dTMP phosphotransferase, no gene assigned. PROTEIN_ASSOCIATION:1A01.fsa_assembly.RAST.CDS.1799
- ATP + dTDP <=> ADP + TTP in the cytosol_0. ATP dTDP phosphotransferase, no gene assigned. PROTEIN_ASSOCIATION:1A01.fsa_assembly.RAST.CDS.4070
- NAD + TTP => H plus + NADP + dTDP in the cytosol_0. NAD kinase dTTP, no gene assigned. PROTEIN_ASSOCIATION:1A01.fsa_assembly.RAST.CDS.4129
- R 3 Hydroxydecanoyl acyl carrier protein <=> H plus + H2O + 2E Decenoyl acp in the cytosol_0. 3R 3 Hydroxybutanoyl acyl carrier protein hydro lyase, no gene assigned. PROTEIN_ASSOCIATION:1A01.fsa_assembly.RAST.CDS.200
- H plus + NADPH + ALCTT <=> NADP + 2 3 Dihydroxy isovalerate in the cytosol_0. 2 3 Dihydroxy 3 methylbutanoate NADP plus oxidoreductase isomerizing, no gene assigned. PROTEIN_ASSOCIATION:1A01.fsa_assembly.RAST.CDS.609
- 2 3 Dihydroxy isovalerate => H2O + 3 Methyl 2 oxobutanoate in the cytosol_0. 2 3 Dihydroxy 3 methylbutanoate hydro lyase, no gene assigned. PROTEIN_ASSOCIATION:1A01.fsa_assembly.RAST.CDS.4742
- Acetyl CoA + H2O + 3 Methyl 2 oxobutanoate => H plus + CoA + 2 Isopropylmalate in the cytosol_0. acetyl CoA 3 methyl 2 oxobutanoate C acetyltransferase thioester hydrolysing carboxymethyl forming, no gene assigned. PROTEIN_ASSOCIATION:1A01.fsa_assembly.RAST.CDS.4979
- 2 H plus + NADH + O2 + 4 Hydroxymethylsalicylate => H2O + CO2 + NAD + 4 Hydroxymethylcatechol in the cytosol_0. salicylate NADH oxygen oxidoreductase 1 hydroxylating decarboxylating, no gene assigned. PROTEIN_ASSOCIATION:1A01.fsa_assembly.RAST.CDS.2804
- NADP + tetrahydrodipicolinate <=> H plus + NADPH + Dihydrodipicolinate in the cytosol_0. 2 3 4 5 Tetrahydrodipicolinate NADP plus oxidoreductase, no gene assigned. PROTEIN_ASSOCIATION:1A01.fsa_assembly.RAST.CDS.4901
- Uridine + ITP <=> H plus + UMP + IDP in the cytosol_0. ITP uridine 5 phosphotransferase, no gene assigned. PROTEIN_ASSOCIATION:1A01.fsa_assembly.RAST.CDS.1781
- H2O + 2 Acyl sn glycero 3 phosphoglycerol hexadec 9 enoyl <=> H plus + hexadecenoate + Glycerophosphoglycerol in the cytosol_0. Lysophospholipase L2 2 acylglycerophosphoglycerol n C16 1, no gene assigned. PROTEIN_ASSOCIATION:(1A01.fsa_assembly.RAST.CDS.878 or 1A01.fsa_assembly.RAST.CDS.4219)
- NADP + Tetrahydrofolate <=> H plus + NADPH + Dihydrofolate in the cytosol_0. 5 6 7 8 tetrahydrofolate NADP plus oxidoreductase, no gene assigned. PROTEIN_ASSOCIATION:(1A01.fsa_assembly.RAST.CDS.359 or (1A01.fsa_assembly.RAST.CDS.4111 or 1A01.fsa_assembly.RAST.CDS.4992))
- H plus + NADPH + 3 Ketoglutaryl ACP methyl ester <=> NADP + 3 Hydroxyglutaryl ACP methyl ester in the cytosol_0. 3 oxo glutaryl acp methyl ester reductase, no gene assigned. PROTEIN_ASSOCIATION:(1A01.fsa_assembly.RAST.CDS.1794 or 1A01.fsa_assembly.RAST.CDS.3587)
- 3 Hydroxyglutaryl ACP methyl ester => H2O + Enoylglutaryl ACP methyl esters in the cytosol_0. RXN 11477c, no gene assigned. PROTEIN_ASSOCIATION:1A01.fsa_assembly.RAST.CDS.1548
- H plus + NADPH + Enoylglutaryl ACP methyl esters <=> NADP + Glutaryl ACP methyl esters in the cytosol_0. RXN 11478c, no gene assigned. PROTEIN_ASSOCIATION:(1A01.fsa_assembly.RAST.CDS.4491 or 1A01.fsa_assembly.RAST.CDS.266)
- Malonyl acyl carrierprotein + Glutaryl ACP methyl esters => CO2 + ACP + 3 Ketopimeloyl ACP methyl esters in the cytosol_0. RXN 11479c, no gene assigned. PROTEIN_ASSOCIATION:(1A01.fsa_assembly.RAST.CDS.1683 or 1A01.fsa_assembly.RAST.CDS.3602 or 1A01.fsa_assembly.RAST.CDS.3589 or 1A01.fsa_assembly.RAST.CDS.3586)
- H plus + NADPH + 3 Ketopimeloyl ACP methyl esters <=> NADP + 3 hydroxypimeloyl ACP methyl esters in the cytosol_0. 3 oxo pimeloyl acp methyl ester reductase, no gene assigned. PROTEIN_ASSOCIATION:(1A01.fsa_assembly.RAST.CDS.1794 or 1A01.fsa_assembly.RAST.CDS.3587)
- 3 hydroxypimeloyl ACP methyl esters => H2O + Enoylpimeloyl ACP methyl esters in the cytosol_0. RXN 11481c, no gene assigned. PROTEIN_ASSOCIATION:1A01.fsa_assembly.RAST.CDS.1548
- H plus + NADPH + Enoylpimeloyl ACP methyl esters <=> NADP + Pimelyl acyl carrier protein methyl ester in the cytosol_0. RXN 11482c, no gene assigned. PROTEIN_ASSOCIATION:(1A01.fsa_assembly.RAST.CDS.4491 or 1A01.fsa_assembly.RAST.CDS.266)
- H2O + Pimelyl acyl carrier protein methyl ester <=> Methanol + Pimelyl acyl carrier protein in the cytosol_0. pimelyl acyl carrier protein methyl ester hydrolase, no gene assigned. PROTEIN_ASSOCIATION:1A01.fsa_assembly.RAST.CDS.687
- H2O + Precursor Z + 2 Thiocarboxylated MPT synthases <=> 4 H plus + Molybdopterin + 2 Thi S in the cytosol_0. rxn41896, no gene assigned. PROTEIN_ASSOCIATION:1A01.fsa_assembly.RAST.CDS.1761
- GTP + S Adenosyl L methionine + Donor H2 <=> H plus + L Methionine + 5 Deoxyadenosine + Acceptor + 8S 3 8 cyclo 7 8 dihydroguanosine 5 triphosphate in the cytosol_0. rxn45425, no gene assigned. PROTEIN_ASSOCIATION:1A01.fsa_assembly.RAST.CDS.1757
- S Adenosyl L methionine + AIR <=> H plus + Formate + L Methionine + 5 Deoxyadenosine + 4 Amino 5 phosphomethyl 2 methylpyrimidine + CO in the cytosol_0. thiC gene name, no gene assigned. PROTEIN_ASSOCIATION:1A01.fsa_assembly.RAST.CDS.4448
- Pyruvate + L Aspartate4 semialdehyde <=> H plus + H2O + 2S 4S 4 Hydroxy 2 3 4 5 tetrahydrodipicolinate in the cytosol_0. L aspartate 4 semialdehyde hydro lyase adding pyruvate and cyclizing 2S 4S 4 hydroxy 2 3 4 5 tetrahydrodipicolinate forming, no gene assigned. PROTEIN_ASSOCIATION:1A01.fsa_assembly.RAST.CDS.1581
- O2 + FMNH2 <=> H plus + D Erythrose4 phosphate + Dimethylbenzimidazole + dialurate in the cytosol_0. rxn41287, no gene assigned. PROTEIN_ASSOCIATION:(1A01.fsa_assembly.RAST.CDS.2839 or 1A01.fsa_assembly.RAST.CDS.2839)
- H2O + NADP + tetrahydrodipicolinate <=> H plus + NADPH + 2S 4S 4 Hydroxy 2 3 4 5 tetrahydrodipicolinate in the cytosol_0. 2 3 4 5 tetrahydrodipicolinate NADP plus 4 oxidoreductase, no gene assigned. PROTEIN_ASSOCIATION:1A01.fsa_assembly.RAST.CDS.4901
- H plus + H2O + 4 Amino 5 aminomethyl 2 methylpyrimidine <=> NH3 + Toxopyrimidine in the cytosol_0. 4 amino 5 aminomethyl 2 methylpyrimidine aminohydrolase, no gene assigned. PROTEIN_ASSOCIATION:1A01.fsa_assembly.RAST.CDS.2776
- ATP + Toxopyrimidine => H plus + ADP + 4 Amino 5 phosphomethyl 2 methylpyrimidine in the cytosol_0. ATP 4 amino 5 hydroxymethyl 2 methylpyrimidine 5 phosphotransferase, no gene assigned. PROTEIN_ASSOCIATION:1A01.fsa_assembly.RAST.CDS.2780
- H plus + Molybdate + Adenylated molybdopterin => H2O + AMP + Molybdoenzyme molybdenum cofactor in the cytosol_0. adenylyl molybdopterin molybdate molybdate transferase AMP forming, no gene assigned. PROTEIN_ASSOCIATION:(1A01.fsa_assembly.RAST.CDS.120 or 1A01.fsa_assembly.RAST.CDS.2716)
- GTP + Molybdoenzyme molybdenum cofactor <=> PPi + MGD in the cytosol_0. MobA, no gene assigned. PROTEIN_ASSOCIATION:1A01.fsa_assembly.RAST.CDS.121
- H plus + Molybdopterin + Molybdoenzyme molybdenum cofactor <=> H2O + bismolybdenum cofactor in the cytosol_0. rxn41683, no gene assigned. PROTEIN_ASSOCIATION:1A01.fsa_assembly.RAST.CDS.121
- 2 GTP + bismolybdenum cofactor <=> 2 PPi + MoDtpp mGDP2 in the cytosol_0. rxn44539, no gene assigned. PROTEIN_ASSOCIATION:1A01.fsa_assembly.RAST.CDS.121
- H plus + Carboxyspermidine => CO2 + Spermidine in the cytosol_0. carboxyspermidine carboxy lyase spermidine forming, no gene assigned. PROTEIN_ASSOCIATION:1A01.fsa_assembly.RAST.CDS.2009
- H plus + H2O + 2 5 diamino 6 ribitylamino 43H pyrimidinone 5 phosphate => NH3 + 5 Amino 6 5 phosphoribitylaminouracil in the cytosol_0. 2 5 diamino 6 ribitylamino 43H pyrimidinone 5 phosphate deaminase, no gene assigned. PROTEIN_ASSOCIATION:(1A01.fsa_assembly.RAST.CDS.831 or 1A01.fsa_assembly.RAST.CDS.1480)
- H2O + NAD + tetrahydrodipicolinate <=> H plus + NADH + 2S 4S 4 Hydroxy 2 3 4 5 tetrahydrodipicolinate in the cytosol_0. 2 3 4 5 tetrahydrodipicolinate NAD plus 4 oxidoreductase, no gene assigned. PROTEIN_ASSOCIATION:1A01.fsa_assembly.RAST.CDS.4901
- H plus + NADPH + L Aspartate4 semialdehyde + Putrescine <=> H2O + NADP + Carboxyspermidine in the cytosol_0. carboxyspermidine NADP plus oxidoreductase, no gene assigned. PROTEIN_ASSOCIATION:1A01.fsa_assembly.RAST.CDS.2008
- H plus + 5 Hydroxy 2 oxo 4 ureido 2 5 dihydro 1H imidazole 5 carboxylate => CO2 + S plus Allantoin in the cytosol_0. RXN 6201x, no gene assigned. PROTEIN_ASSOCIATION:1A01.fsa_assembly.RAST.CDS.3081
- 2 NADP + Base Q <=> 3 H plus + 2 NADPH + 7 Cyano 7 deazaguanine in the cytosol_0. 7 aminomethyl 7 carbaguanine NADP plus oxidoreductase, no gene assigned. PROTEIN_ASSOCIATION:1A01.fsa_assembly.RAST.CDS.1503
- H plus + H2O + 5 Methylthioadenosine => NH3 + 5 S Methyl 5 thioinosine in the cytosol_0. S methyl 5 thioadenosine amidohydrolase, no gene assigned. PROTEIN_ASSOCIATION:(1A01.fsa_assembly.RAST.CDS.3091 or 1A01.fsa_assembly.RAST.CDS.4617)
- L Cysteine + O Succinyl L homoserine <=> H plus + Succinate + L Cystathionine in the cytosol_0. O Succinyl L homoserine succinate lyase adding cysteine, no gene assigned. PROTEIN_ASSOCIATION:(1A01.fsa_assembly.RAST.CDS.2351 or (1A01.fsa_assembly.RAST.CDS.4963 or 1A01.fsa_assembly.RAST.CDS.370))
- H2O + N Succinyl L 2 6 diaminopimelate <=> Succinate + LL 2 6 Diaminopimelate in the cytosol_0. N Succinyl LL 2 6 diaminoheptanedioate amidohydrolase, no gene assigned. PROTEIN_ASSOCIATION:1A01.fsa_assembly.RAST.CDS.1585
- LL 2 6 Diaminopimelate <=> meso 2 6 Diaminopimelate in the cytosol_0. LL 2 6 Diaminoheptanedioate 2 epimerase, no gene assigned. PROTEIN_ASSOCIATION:1A01.fsa_assembly.RAST.CDS.2525
- ATP + meso 2 6 Diaminopimelate + UDP N acetylmuramoyl L alanyl D glutamate => H plus + ADP + Phosphate + UDP N acetylmuramoyl L alanyl D gamma glutamyl meso 2 6 diaminopimelate in the cytosol_0. UDP N acetylmuramoyl L alanyl D glutamate L meso 2 6 diaminoheptanedioate gamma ligase ADP forming, no gene assigned. PROTEIN_ASSOCIATION:1A01.fsa_assembly.RAST.CDS.4914
- H2O + 1 Hydroxy 2 methyl 2 butenyl 4 diphosphate + Oxidized flavodoxins <=> 2 H plus + 2 C methyl D erythritol2 4 cyclodiphosphate + Reduced flavodoxins in the cytosol_0. rxn43581, no gene assigned. PROTEIN_ASSOCIATION:1A01.fsa_assembly.RAST.CDS.4073
- H2O + cdiGMP <=> H plus + 5 Phosphoguanylyl3 5guanosine in the cytosol_0. cyclic bis3 5diguanylate 3 guanylylhydrolase, no gene assigned. PROTEIN_ASSOCIATION:(1A01.fsa_assembly.RAST.CDS.4822 or 1A01.fsa_assembly.RAST.CDS.655)
- 4 H plus + dTDP rhamnose + kdo phospho heptosyl phospho heptosyl heptosyl kdo2 lipidA => dTDP + inner core oligosaccharide lipid A in the cytosol_0. rhamnosyltransferase I LPS core biosynthesis, no gene assigned. PROTEIN_ASSOCIATION:Unknown
- UDP glucose + inner core oligosaccharide lipid A => 4 H plus + UDP + glucosyl inner core oligosaccharide lipid A in the cytosol_0. glucosyltransferase I LPS core synthesis, no gene assigned. PROTEIN_ASSOCIATION:Unknown
- H plus + NADPH + dTDP 4 oxo L rhamnose => NADP + dTDP rhamnose in the cytosol_0. dTDP 6 deoxy L mannose NADP plus 4 oxidoreductase, no gene assigned. PROTEIN_ASSOCIATION:Unknown
- UDP glucose + glucosyl inner core oligosaccharide lipid A => UDP + galactosyl glucosyl inner core oligosaccharide lipid A in the cytosol_0. galactosyltransferase I LPS core synthesis, no gene assigned. PROTEIN_ASSOCIATION:Unknown
- UDP glucose + galactosyl glucosyl inner core oligosaccharide lipid A => UDP + glucosyl galactosyl glucosyl inner core oligosaccharide lipid A in the cytosol_0. glucosyltransferase II LPS core synthesis, no gene assigned. PROTEIN_ASSOCIATION:Unknown
- UDP glucose + glucosyl galactosyl glucosyl inner core oligosaccharide lipid A => UDP + glucosyl glucosyl galactosyl glucosyl inner core oligosaccharide lipid A in the cytosol_0. glucosyltransferase III LPS core synthesis, no gene assigned. PROTEIN_ASSOCIATION:Unknown
- ADP L glycero D manno heptose + glucosyl glucosyl galactosyl glucosyl inner core oligosaccharide lipid A => ADP + core oligosaccharide lipid A in the cytosol_0. heptosyltransferase IV LPS core synthesis, no gene assigned. PROTEIN_ASSOCIATION:Unknown
- 2 phospho 4 cytidine5 diphospho 2 C methyl D erythritol <=> CMP + 2 C methyl D erythritol2 4 cyclodiphosphate in the cytosol_0. 2 Phospho 4 cytidine 5 diphospho 2 C methyl D erythritol CMP lyase cyclizing, no gene assigned. PROTEIN_ASSOCIATION:1A01.fsa_assembly.RAST.CDS.1281
- 2 C methyl D erythritol2 4 cyclodiphosphate + Protein dithiol => H2O + 1 Hydroxy 2 methyl 2 butenyl 4 diphosphate + Protein disulfide in the cytosol_0. GcpE protein nuclear gene for chloroplast product, no gene assigned. PROTEIN_ASSOCIATION:Unknown
- ATP + UDP N acetylmuramoyl L alanyl D gamma glutamyl meso 2 6 diaminopimelate + Ala => H plus + ADP + Phosphate + UDP N acetylmuramoyl L alanyl D glutamyl 6 carboxy L lysyl D alanyl D alanine in the cytosol_0. UDP N acetylmuramoyl L alanyl D glutamyl meso 2 6 diaminoheptanedioate D alanyl D alanine ligaseADP forming, no gene assigned. PROTEIN_ASSOCIATION:1A01.fsa_assembly.RAST.CDS.4913
- Undecaprenylphosphate + UDP N acetylmuramoyl L alanyl D glutamyl 6 carboxy L lysyl D alanyl D alanine <=> Undecaprenyl diphospho N acetylmuramoyl L alanyl D glutamyl meso 2 6 diaminopimeloyl D alanyl D alanine + UMP in the cytosol_0. UDP N acetylmuramoyl L alanyl gamma D glutamyl meso 2 6 diaminopimeloyl D alanyl D alanine undecaprenyl phosphate phospho N acetylmuramoyl pentapeptide transferase, no gene assigned. PROTEIN_ASSOCIATION:1A01.fsa_assembly.RAST.CDS.4912
- Undecaprenylphosphate + UDPMurAcoyl L Ala D gamma Glu L Lys D Ala D Ala <=> UMP + MurAcoyl L Ala D gamma Glu L Lys D Ala D Ala diphospho undecaprenol in the cytosol_0. UDPMurAcoyl L Ala D gamma Glu L Lys D Ala D Ala undecaprenyl phosphate phospho N acetylmuramoyl pentapeptide transferase, no gene assigned. PROTEIN_ASSOCIATION:1A01.fsa_assembly.RAST.CDS.4912
- H2O + UMP => Phosphate + Uridine in the cytosol_0. Uridine 5 monophosphate phosphohydrolase, no gene assigned. PROTEIN_ASSOCIATION:((1A01.fsa_assembly.RAST.CDS.4431 or 1A01.fsa_assembly.RAST.CDS.4148 or 1A01.fsa_assembly.RAST.CDS.3567 or 1A01.fsa_assembly.RAST.CDS.4465) or 1A01.fsa_assembly.RAST.CDS.1283 or (1A01.fsa_assembly.RAST.CDS.4040 or 1A01.fsa_assembly.RAST.CDS.5058))
- Uridine + UTP => H plus + UDP + UMP in the cytosol_0. UTP uridine 5 phosphotransferase, no gene assigned. PROTEIN_ASSOCIATION:1A01.fsa_assembly.RAST.CDS.1781
- UDP N acetylglucosamine + Undecaprenylphosphate <=> UMP + Undecaprenyl diphospho N acetyl glucosamine in the cytosol_0. UDP N acetyl D glucosamine undecaprenyl phosphate N acetyl D glucosamine phosphotransferase, no gene assigned. PROTEIN_ASSOCIATION:1A01.fsa_assembly.RAST.CDS.758
- GTP + Uridine => H plus + GDP + UMP in the cytosol_0. GTP uridine 5 phosphotransferase, no gene assigned. PROTEIN_ASSOCIATION:1A01.fsa_assembly.RAST.CDS.1781
- ATP + Uridine => H plus + ADP + UMP in the cytosol_0. ATP uridine 5 phosphotransferase, no gene assigned. PROTEIN_ASSOCIATION:1A01.fsa_assembly.RAST.CDS.1781
- UDP N acetylglucosamine + MurAcoyl L Ala D gamma Glu L Lys D Ala D Ala diphospho undecaprenol <=> UDP + Undecaprenyl diphospho N acetylmuramoyl N acetylglucosamine L alanyl gamma D glutamyl L lysyl D alanyl D alanine in the cytosol_0. UDP N acetyl D glucosamine N acetyl alpha D muramyloyl L Ala gamma D Glu L Lys D Ala D Ala diphosphoundecaprenol 4 beta N acetylglucosaminlytransferase, no gene assigned. PROTEIN_ASSOCIATION:1A01.fsa_assembly.RAST.CDS.4909
- ATP + NH3 + Undecaprenyl diphospho N acetylmuramoyl N acetylglucosamine L alanyl gamma D glutamyl L lysyl D alanyl D alanine => H plus + ADP + Phosphate + Undecaprenyl diphospho N acetylmuramoyl N acetylglucosamine L alanyl D isoglutaminyl L lysyl D alanyl D alanine in the cytosol_0. Undecaprenyl diphospho N acetylmuramoyl N acetylglucosamine L alanyl gamma D glutamyl L lysyl D alanyl D alanine ammonia ligase ADP forming, no gene assigned. PROTEIN_ASSOCIATION:1A01.fsa_assembly.RAST.CDS.659
- UDP N acetylglucosamine + Undecaprenyl diphospho N acetylmuramoyl L alanyl D glutamyl meso 2 6 diaminopimeloyl D alanyl D alanine <=> UDP + Undecaprenyl diphospho N acetylmuramoyl N acetylglucosamine L ala D glu meso 2 6 diaminopimeloyl D ala D ala in the cytosol_0. UDP N acetyl D glucosamine undecaprenyl diphospho N acetylmuramoyl L alanyl gamma D glutamyl meso 2 6 diaminopimeloyl D alanyl D alanine 4 beta N acetylglucosaminlytransferase, no gene assigned. PROTEIN_ASSOCIATION:1A01.fsa_assembly.RAST.CDS.4909
- ATP + Undecaprenyl diphospho N acetylmuramoyl N acetylglucosamine L ala D glu meso 2 6 diaminopimeloyl D ala D ala + NH3 => H plus + ADP + Phosphate + Undecaprenyl diphospho N acetylmuramoyl N acetylglucosamine L alanyl D glutaminyl meso 2 6 diaminopimeloyl D alanyl D alanine in the cytosol_0. Undecaprenyl diphospho N acetylmuramoyl N acetylglucosamine, no gene assigned. PROTEIN_ASSOCIATION:1A01.fsa_assembly.RAST.CDS.659
- Undecaprenyl diphospho N acetylmuramoyl N acetylglucosamine L ala D glu meso 2 6 diaminopimeloyl D ala D ala + Peptidoglycan polymer n 1 subunits <=> Bactoprenyl diphosphate + Peptidoglycan polymer n subunits in the cytosol_0. Peptidoglycan subunit synthesis, no gene assigned. PROTEIN_ASSOCIATION:(1A01.fsa_assembly.RAST.CDS.2367 or 1A01.fsa_assembly.RAST.CDS.1343)
- O16 antigenx2 undecaprenyl diphosphate + O16 antigen undecaprenyl diphosphate <=> Bactoprenyl diphosphate + O16 antigenx3 undecaprenyl diphosphate in the cytosol_0. O16 antigen polymerase periplasm, no gene assigned. PROTEIN_ASSOCIATION:1A01.fsa_assembly.RAST.CDS.762
- H2O + Bactoprenyl diphosphate => 2 H plus + Phosphate + Undecaprenylphosphate in the cytosol_0. undecaprenyl diphosphate phosphohydrolase, no gene assigned. PROTEIN_ASSOCIATION:1A01.fsa_assembly.RAST.CDS.4953
- L Serine + Homocysteine <=> H2O + L Cystathionine in the cytosol_0. L serine hydro lyase adding homocysteine L cystathionine forming, no gene assigned. PROTEIN_ASSOCIATION:1A01.fsa_assembly.RAST.CDS.2818
- H2O + NAD + D Erythrose4 phosphate => 2 H plus + NADH + 4 Phosphoerythronate in the cytosol_0. D erythrose 4 phosphate NAD plus oxidoreductase, no gene assigned. PROTEIN_ASSOCIATION:1A01.fsa_assembly.RAST.CDS.1242
- H2O + 8S 3 8 cyclo 7 8 dihydroguanosine 5 triphosphate <=> PPi + Precursor Z in the cytosol_0. rxn45996, no gene assigned. PROTEIN_ASSOCIATION:1A01.fsa_assembly.RAST.CDS.1759